One subsystem of 173.210 (emmamglass/PATHGENN), a genome-scale metabolic model of Leptospira interrogans: 4 reactions and 6 genes.
The model file names no subsystems; reactions are grouped by the subsystem or pathway that their identifiers have in BiGG, VMH, KEGG or MetaCyc, so a group may be only a fragment of its pathway.
Gene identifiers with a prefix, such as vcp:H9L18_12175, appear to be sequence matches in KEGG and can belong to other species.

- 3-Hydroxypimelyl-CoA + NAD <-> 3-Ketopimelyl-CoA + NADH + H+ in the cytosol. 3-hydroxypimeloyl-CoA:NAD+ oxidoreductase (EC 1.1.1.259), encoded by vcp:H9L18_12175.
- 3-Ketopimelyl-CoA + CoA <-> Glutaryl-CoA + Acetyl-CoA in the cytosol. dicarboxylate 3oxoacyl-coa thiolase (c7:0) (EC 2.3.1.-), encoded by lil:LA_4114 or lil:LA_2689.
- 4-Carboxymuconolactone + H+ -> CO2 + 3-oxoadipate-enol-lactone in the cytosol. 4-Carboxymuconolactone carboxy-lyase (EC 4.1.1.44), encoded by fad:CDH04_06500.
- 3-oxoadipate-enol-lactone + H2O <-> 3-Oxoadipate + H+ in the cytosol. 4-Carboxymethylbut-3-en-4-olide enol-lactonohydrolase (EC 3.1.1.24), encoded by strm:M444_06640 or pmy:Pmen_1295.

Genes: lil:LA_4114, lil:LA_2689, vcp:H9L18_12175, strm:M444_06640, pmy:Pmen_1295, fad:CDH04_06500

Subsystem: Benzoate degradation